iHL622 (Lactobacillus_reuteri_MM41A_GEM): genome-scale metabolic model of Limosilactobacillus reuteri MM4-1A

The model has 871 reactions, 714 metabolites and 623 genes. Metabolites by compartment: cytosol 605, extracellular space 109.
The model file names no subsystems; reactions are grouped by the subsystem or pathway that their identifiers have in BiGG, VMH, KEGG or MetaCyc, so a group may be only a fragment of its pathway.

Subsystems (reactions, genes):
- Exchange and demand reactions: 104, 0
- Reactions with no subsystem: 100, 98
- Nucleotide Salvage Pathway: 85, 52
- Transport: 84, 99
- Cofactor and Prosthetic Group Biosynthesis: 78, 76
- Cell Envelope Biosynthesis: 76, 30
- Alternate Carbon Metabolism: 48, 65
- Transport, extracellular: 32, 19
- Purine and Pyrimidine Biosynthesis: 25, 34
- tRNA charging: 19, 23
- Threonine and Lysine Metabolism: 16, 16
- Glycolysis / Gluconeogenesis: 15, 36
- Methionine Metabolism: 14, 16
- Arginine and proline metabolism: 13, 13
- Membrane Lipid Metabolism: 10, 11
- Folate Metabolism: 10, 12
- Cysteine Metabolism: 8, 10
- Oxidative Phosphorylation: 8, 14
- Alanine and Aspartate Metabolism: 7, 8
- Sterol Biosynthesis: 7, 5
- Pentose phosphate pathway: 7, 8
- Glycine and Serine Metabolism: 6, 9
- Pyruvate metabolism: 5, 13
- Citric Acid Cycle: 5, 9
- Peptidoglycan Metabolism: 5, 4
- Valine, leucine, and isoleucine metabolism: 4, 5
- Glycerophospholipid metabolism: 4, 6
- Purine metabolism: 4, 6
- Anaplerotic Reactions: 4, 7
- Amino Acid Metabolism: 3, 5
- Riboflavin metabolism: 3, 5
- Butanoate metabolism: 3, 1
- Nucleotide Metabolism: 3, 5
- Glycerolipid metabolism: 3, 9
- Methylglyoxal Metabolism: 3, 5
- Nitrogen metabolism: 3, 5
- Membrane bioenergetics: 3, 6
- Pyrimidine metabolism: 3, 2
- Porphyrin and chlorophyll metabolism: 3, 4
- Nucleotides and nucleic acids: 2, 3
- Vitamins and Cofactor Biosynthesis: 2, 2
- Thiamine metabolism: 2, 2
- Amino acids and related molecules: 2, 3
- Lipopolysaccharide Biosynthesis / Recycling: 2, 2
- Glutamate metabolism: 2, 3
- Histidine metabolism: 2, 3
- Starch and sucrose metabolism: 2, 3
- Tyrosine, Tryptophan, and Phenylalanine Metabolism: 2, 5
- Transport of unknown mechanism: 1, 0
- Carbohydrate Metabolism: 1, 1
- IMP Biosynthesis: 1, 3
- 1 2 Propanediol Catabolism: 1, 2
- Peptidoglycan biosynthesis: 1, 2
- Propanoate metabolism: 1, 1
- ATP-driven transport: 1, 2
- Biomass and maintenance functions: 1, 2
- Transport, Inner Membrane: 1, 5
- Folate biosynthesis: 1, 1
- Fatty Acid Metabolism: 1, 1
- Galactose metabolism: 1, 1
- Putative Transporters: 1, 1
- Glyoxylate Metabolism: 1, 1
- Cholesterol metabolism: 1, 1
- Nicotinate and nicotinamide metabolism: 1, 2
- Carbohydrates and related molecules: 1, 1
- Aromatic Compounds Degradation, Nicotinic acid pathway: 1, 1
- Transport, Outer Membrane Porin: 1, 1
- Tryptophan metabolism: 1, 2

Biomass reaction Biomass reaction: 0.186 capsular polysaccharide linkage unit, LRE specific + 0.075 DNA composition lactis specific + 0.096 Lipids specific for L.reuteri + 0.018 Lipoteichoic acid specific for L.reuteri + 0.145 peptidoglycan with D-lac as C-terminal residue to form pentadepsipeptide + 3.311 Protein for biomass Lactis specific v1 + 0.34 RNA biosynthesis lactis + 1e-05 Pseudo Coenzyme B12 (Co-alpha-[alpha-(adenin-7-yl)]-Co-beta-adenosylcobamide) + 10.2 ATP + 1e-05 Biotin + 0.0002 Coenzyme A + 10.2 H2O + 0.0002 Nicotinamide adenine dinucleotide + 1e-06 Pyridoxal 5'-phosphate + 1e-05 5,6,7,8-Tetrahydrofolate + 1e-05 Thiamine diphosphate + 0.0002 Undecaprenyl diphosphate => 10.2 ADP + 10.2 H+ + 10.2 Phosphate